790 (emmaatlls/git_repository_emma): Arginine and proline metabolism
Organism: an organism or community that the file does not name
47 reactions and 63 genes.
The model file names no subsystems; reactions are grouped by the subsystem or pathway that their identifiers have in BiGG, VMH, KEGG or MetaCyc, so a group may be only a fragment of its pathway.

reaction | equation | compartment | EC | gene rule | PMID
ACODA: Acetylornithine deacetylase | N2-Acetyl-L-ornithine + H2O => Acetate + Ornithine | cytosol | 3.5.1.14, 3.5.1.16 | COMOFD_01956 or COMOFD_03067 or COMOFD_04337 or COMOFD_05277 | -
OCBT: Ornithine carbamoyltransferase | Carbamoyl phosphate + Ornithine <=> L-Citrulline + H+ + Phosphate | cytosol | 2.1.3.3 | COMOFD_04297 and COMOFD_04438 | -
ARGSS: Argininosuccinate synthase | L-Aspartate + ATP + L-Citrulline => AMP + N(omega)-(L-Arginino)succinate + H+ + Diphosphate | cytosol | 6.3.4.5 | COMOFD_04429 | -
ARGSL: Argininosuccinate lyase | N(omega)-(L-Arginino)succinate <=> L-Arginine + Fumarate | cytosol | 4.3.2.1 | COMOFD_05336 | -
ARGDC: Arginine decarboxylase | L-Arginine + H+ => Agmatine + CO2 | cytosol | 4.1.1.19 | COMOFD_01754 or COMOFD_06325 | -
AGMT: Agmatinase | Agmatine + H2O => Putrescine + Urea | cytosol | 3.5.3.11 | COMOFD_02704 | -
PTRCTA: Putrescine Transaminase | 2-Oxoglutarate + Putrescine => 4-Aminobutanal + L-Glutamate | cytosol | 2.6.1.29, 2.6.1.82 | COMOFD_05260 | -
ABUTD: Aminobutyraldehyde dehydrogenase | 4-Aminobutanal + H2O + NAD+ => 4-Aminobutanoate + 2 H+ + NADH | cytosol | 1.2.1.-, 1.2.1.19, 1.2.1.3 | COMOFD_00436 or COMOFD_00441 or COMOFD_02271 or COMOFD_02286 or COMOFD_03168 or COMOFD_03290 or COMOFD_05485 | -
ABTA: 4-aminobutyrate transaminase | 4-Aminobutanoate + 2-Oxoglutarate => L-Glutamate + Succinic semialdehyde | cytosol | 2.6.1.19 | COMOFD_00203 or COMOFD_05025 or COMOFD_05813 | -
ACGS: N-acetylglutamate synthase | Acetyl-CoA + L-Glutamate => N-Acetyl-L-glutamate + CoA + H+ | cytosol | 2.3.1.1 | COMOFD_05276 | -
ACGK: Acetylglutamate kinase | N-Acetyl-L-glutamate + ATP => N-Acetyl-L-glutamyl 5-phosphate + ADP | cytosol | 2.7.2.8 | COMOFD_05495 | -
AGPR: N-acetyl-g-glutamyl-phosphate reductase | N-Acetyl-L-glutamate 5-semialdehyde + NADP+ + Phosphate <=> N-Acetyl-L-glutamyl 5-phosphate + H+ + NADPH | cytosol | 1.2.1.38 | COMOFD_04959 | -
ACOTA: Acetylornithine transaminase | N2-Acetyl-L-ornithine + 2-Oxoglutarate <=> N-Acetyl-L-glutamate 5-semialdehyde + L-Glutamate | cytosol | 2.6.1.11 | COMOFD_00284 or COMOFD_04199 or COMOFD_05025 | -
NACODA: N-acetylornithine deacetylase | N-Acetyl-L-glutamate 5-semialdehyde + H2O => Acetate + L-Glutamate 5-semialdehyde | cytosol | - | COMOFD_03067 or COMOFD_05277 | -
G5SADs: L-glutamate 5-semialdehyde dehydratase (spontaneous) | L-Glutamate 5-semialdehyde => 1-Pyrroline-5-carboxylate + H2O + H+ | cytosol | - | none (spontaneous) | -
P5CD: 1-pyrroline-5-carboxylate dehydrogenase | 1-Pyrroline-5-carboxylate + 2 H2O + NAD+ => L-Glutamate + H+ + NADH | cytosol | 1.2.1.88, 1.5.1.12 | COMOFD_06147 | -
GLU5K: Glutamate 5-kinase | ATP + L-Glutamate => ADP + L-Glutamate 5-phosphate | cytosol | 2.7.2.11 | COMOFD_04717 | -
G5SD: Glutamate-5-semialdehyde dehydrogenase | L-Glutamate 5-phosphate + H+ + NADPH => L-Glutamate 5-semialdehyde + NADP+ + Phosphate | cytosol | 1.2.1.41 | COMOFD_02946 | -
ORNTA: Ornithine transaminase | 2-Oxoglutarate + Ornithine <=> L-Glutamate 5-semialdehyde + L-Glutamate | cytosol | 2.6.1.13 | COMOFD_05025 | -
UNK3: 2-keto-4-methylthiobutyrate transamination | 2-keto-4-methylthiobutyrate + L-Glutamate => 2-Oxoglutarate + L-Methionine | cytosol | 2.6.1.5, 2.6.1.57 | COMOFD_01418 | -
SOTA: Succinylornithine transaminase | 2-Oxoglutarate + N2-Succinyl-L-ornithine => L-Glutamate + N2-Succinyl-L-glutamate 5-semialdehyde | cytosol | 2.6.1.81 | COMOFD_04199 or COMOFD_05025 | -
SGSAD: Succinylglutamic semialdehyde dehydrogenase | H2O + NAD+ + N2-Succinyl-L-glutamate 5-semialdehyde => 2 H+ + NADH + N2-Succinyl-L-glutamate | cytosol | 1.2.1.71 | COMOFD_04196 | -
SGDS: Succinylglutamate desuccinylase | H2O + N2-Succinyl-L-glutamate => L-Glutamate + Succinate | cytosol | 3.5.1.96 | COMOFD_04193 | -
P5CR: Pyrroline-5-carboxylate reductase | 1-Pyrroline-5-carboxylate + 2 H+ + NADPH => NADP+ + L-Proline | cytosol | 1.5.1.2 | COMOFD_05176 | -
ORNCD: Ornithine cyclodeaminase | Ornithine <=> Ammonium + L-Proline | cytosol | 4.3.1.12 | COMOFD_02363 or COMOFD_04488 | -
PROD2: Proline dehydrogenase | FAD + L-Proline => 1-Pyrroline-5-carboxylate + FADH2 + H+ | cytosol | 1.5.-.-, 1.5.99.8 | COMOFD_06147 | -
PROR | L-Proline <=> D-Proline + H+ | cytosol | - | COMOFD_01981 or COMOFD_02551 | -
SSALx: Succinate-semialdehyde dehydrogenase (NAD) | H2O + NAD+ + Succinic semialdehyde => 2 H+ + NADH + Succinate | cytosol | 1.2.1.16, 1.2.1.24 | COMOFD_01608 or COMOFD_03170 or COMOFD_03290 or COMOFD_05812 | -
SSALy: Succinate-semialdehyde dehydrogenase (NADP) | H2O + NADP+ + Succinic semialdehyde => 2 H+ + NADPH + Succinate | cytosol | 1.2.1.16, 1.2.1.79 | COMOFD_01608 or COMOFD_02271 or COMOFD_03170 or COMOFD_03290 or COMOFD_05812 | -
SPMS: Spermidine synthase | S-Adenosylmethioninamine + Putrescine => 5-Methylthioadenosine + H+ + Spermidine | cytosol | 2.5.1.16 | COMOFD_01171 or COMOFD_02194 | -
MTAP: 5  methylthioadenosine phosphorylase | 5-Methylthioadenosine + Phosphate => 5-Methylthio-5-deoxy-D-ribose 1-phosphate + Adenine | cytosol | 2.4.2.28 | COMOFD_01325 | -
MTRI: 5-methylthioribose-1-phosphate isomerase | 5-Methylthio-5-deoxy-D-ribose 1-phosphate <=> 5-Methylthio-5-deoxy-D-ribulose 1-phosphate | cytosol | 5.3.1.23 | COMOFD_03997 | -
MDRPD: 5-Methylthio-5-deoxy-D-ribulose 1-phosphate dehydratase | 5-Methylthio-5-deoxy-D-ribulose 1-phosphate => 2,3-diketo-5-methylthio-1-phosphopentane + H2O | cytosol | 4.2.1.109 | COMOFD_01163 or COMOFD_01165 | -
ARGDI: Arginine deiminase | L-Arginine + H2O => L-Citrulline + Ammonium | cytosol | 3.5.3.6 | COMOFD_04296 | -
OCBT2i: Ornithine carbamoyltransferase  catabolic | L-Citrulline + H+ + Phosphate => Carbamoyl phosphate + Ornithine | cytosol | - | COMOFD_04297 | -
ORNDC: Ornithine Decarboxylase | H+ + Ornithine => CO2 + Putrescine | cytosol | 4.1.1.17 | COMOFD_00121 or COMOFD_02995 | -
ARGR: Arginine racemase | L-Arginine <=> D-Arginine | cytosol | - | - | -
ARUH: L Arginine pyruvate transaminase | L-Arginine + Pyruvate <=> 2-Oxoarginine + L-Alanine | cytosol | 2.6.1.84 | COMOFD_02270 | -
OARGDC: Oxoarginine decarboxylase | 2-Oxoarginine + H+ => CO2 + 4-Guanidinobutanal | cytosol | 4.1.1.75 | COMOFD_02269 or COMOFD_04380 | -
GDBTALDH: 4 Guanidinobutanoate | 4-Guanidinobutanal + H2O + NAD+ => 4 Guanidinobutanoate + 2 H+ + NADH | cytosol | 1.2.1.54 | COMOFD_05485 | -
GUDBUTNAH: 4-Guanidinobutanoate amidinohydrolase | 4 Guanidinobutanoate + H2O => 4-Aminobutanoate + Urea | cytosol | 3.5.3.7 | COMOFD_00846 or COMOFD_03322 | -
AST: Arginine succinyltransferase | L-Arginine + Succinyl-CoA => CoA + H+ + N2-Succinyl-L-arginine | cytosol | 2.3.1.109 | COMOFD_04197 and COMOFD_04198 | -
SADH: Succinylarginine dihydrolase | 2 H2O + 2 H+ + N2-Succinyl-L-arginine => CO2 + 2 Ammonium + N2-Succinyl-L-ornithine | cytosol | 3.5.3.23 | COMOFD_04195 | -
ADMDC: Adenosylmethionine decarboxylase | S-Adenosyl-L-methionine + H+ => S-Adenosylmethioninamine + CO2 | cytosol | 4.1.1.50 | COMOFD_04966 | -
AMPTASEPG: Aminopeptidase (pro-gly) | H2O + L-Prolinylglycine => Glycine + L-Proline | cytosol | - | COMOFD_00358 or COMOFD_02153 | -
ARGDCpp: Arginine decarboxylase | L-Arginine + H+ => Agmatine + CO2 | periplasm | 4.1.1.19 | COMOFD_06325 | -
CBPS: Carbamoyl-phosphate synthase (glutamine-hydrolysing) | 2 ATP + L-Glutamine + H2O + Bicarbonate => 2 ADP + Carbamoyl phosphate + L-Glutamate + 2 H+ + Phosphate | cytosol | 6.3.5.5 | COMOFD_00066 and COMOFD_00067 | -

Genes: COMOFD_00203, COMOFD_05025, COMOFD_05813, COMOFD_00436, COMOFD_00441, COMOFD_02271, COMOFD_02286, COMOFD_03168, COMOFD_03290, COMOFD_05485, COMOFD_05495, COMOFD_05276, COMOFD_01956, COMOFD_03067, COMOFD_04337, COMOFD_05277, COMOFD_00284, COMOFD_04199, COMOFD_04966, COMOFD_02704, COMOFD_04959, COMOFD_00358, COMOFD_02153, COMOFD_01754, COMOFD_06325, COMOFD_04296, COMOFD_05336, COMOFD_04429, COMOFD_02270, COMOFD_04197, COMOFD_04198, COMOFD_00066, COMOFD_00067, COMOFD_02946, COMOFD_04717, COMOFD_00846, COMOFD_03322, COMOFD_01163, COMOFD_01165, COMOFD_01325, COMOFD_03997, COMOFD_02269, COMOFD_04380, COMOFD_04297, COMOFD_04438, COMOFD_02363, COMOFD_04488, COMOFD_00121, COMOFD_02995, COMOFD_06147, COMOFD_05176, COMOFD_01981, COMOFD_02551, COMOFD_05260, COMOFD_04195, COMOFD_04193, COMOFD_04196, COMOFD_01171, COMOFD_02194, COMOFD_01608, COMOFD_03170, COMOFD_05812, COMOFD_01418